A KEGG organism pathway
Organism: Erythrobacter sp. SDW2 (Prokaryotes > Bacteria > Alphaproteobacteria > Erythrobacter)
Genes are placed on KEGG's reference pathway by orthology. The organism may not use every step.
Only part of this genome's gene assignments is listed here.

## Reactions
- 3-Chloro-2-methyldienelactone => 3-Chloro-2-methylmaleylacetate. 3-Chloro-2-methyldienelactone + H2O <=> 3-Chloro-2-methylmaleylacetate (R09220, EC 3.1.1.45). Catalysed by carboxymethylenebutenolidase: LY632_01110, LY632_02630.
- 2-Chloro-5-methyl-cis-dienelactone => 2-Chloro-5-methylmaleylacetate. 2-Chloro-5-methyl-cis-dienelactone + H2O <=> 2-Chloro-5-methylmaleylacetate (R09222, EC 3.1.1.45). Catalysed by carboxymethylenebutenolidase: LY632_01110, LY632_02630.

This pathway is Toluene degradation - Erythrobacter sp. SDW2.
KEGG pathway erys00623
Class: Metabolism > Xenobiotics biodegradation and metabolism
